Path2Models BMID000000141919: Carbon fixation in photosynthetic organisms
Organism: Ralstonia pickettii (strain 12J)
19 reactions and 30 genes.
The model assigns no subsystems; reactions are grouped by the KEGG pathway of their KEGG reaction, so a group may be only a fragment of its pathway. Arrows are two-way because the pipeline did not curate directions.

- D-fructofuranose 1,6-bisphosphate(4-) <=> D-glyceraldehyde 3-phosphate + glycerone phosphate in the intracellular. D-fructose-1,6-bisphosphate D-glyceraldehyde-3-phosphate-lyase (glycerone-phosphate-forming) (EC 4.1.2.13), encoded by Rpic_0493 or MetaCyc_GH94_3792_MONOMER or MetaCyc_GH94_494_MONOMER. KEGG R01068, R01070.
- H(+) + NADH(2-) + 3-phosphonato-D-glyceroyl phosphate(4-) <=> D-glyceraldehyde 3-phosphate + NAD(+) + phosphate in the intracellular. D-glyceraldehyde-3-phosphate:NAD+ oxidoreductase (phosphorylating) (EC 1.2.1.12, 1.2.1.13, 1.2.1.59), encoded by Rpic_2988 or MetaCyc_GH94_3027_MONOMER. KEGG R01061.
- glycerone phosphate <=> D-glyceraldehyde 3-phosphate in the intracellular. D-glyceraldehyde-3-phosphate aldose-ketose-isomerase (EC 5.3.1.1), encoded by Rpic_2216 or MetaCyc_GH94_2247_MONOMER. KEGG R01015.
- sedoheptulose 7-phosphate(2-) + D-glyceraldehyde 3-phosphate <=> D-xylulose 5-phosphate(2-) + D-ribose 5-phosphate in the intracellular. Sedoheptulose-7-phosphate:D-glyceraldehyde-3-phosphate glycolaldehyde transferase (EC 2.2.1.1), encoded by Rpic_2989 or MetaCyc_GH94_4709_MONOMER or MetaCyc_GH94_3028_MONOMER. KEGG R01641.
- D-ribulose 5-phosphate(2-) <=> D-ribose 5-phosphate in the intracellular. D-ribose-5-phosphate aldose-ketose-isomerase (EC 5.3.1.20, 5.3.1.6), encoded by Rpic_1076 or MetaCyc_GH94_1094_MONOMER. KEGG R01056.
- D-xylulose 5-phosphate(2-) <=> D-ribulose 5-phosphate(2-) in the intracellular. D-Ribulose-5-phosphate 3-epimerase (EC 5.1.3.1), encoded by Rpic_3121 or MetaCyc_GH94_3166_MONOMER. KEGG R01529.
- D-xylulose 5-phosphate(2-) + D-erythrose 4-phosphate(2-) <=> D-glyceraldehyde 3-phosphate + beta-D-fructofuranose 6-phosphate(2-) in the intracellular. D-Fructose 6-phosphate:D-glyceraldehyde-3-phosphate glycolaldehyde transferase (EC 2.2.1.1), encoded by Rpic_2989 or MetaCyc_GH94_4709_MONOMER or MetaCyc_GH94_3028_MONOMER. KEGG R01067, R01830.
- H(+) + 3-phosphonato-D-glyceroyl phosphate(4-) + NADPH <=> NADP(+) + D-glyceraldehyde 3-phosphate + phosphate in the intracellular. D-glyceraldehyde-3-phosphate:NADP+ oxidoreductase (phosphorylating) (EC 1.2.1.13, 1.2.1.59), encoded by Rpic_2988. KEGG R01063.
- CO(2) + pyruvate + NADPH <=> NADP(+) + (S)-malate in the intracellular. (S)-Malate:NADP+ oxidoreductase(oxaloacetate-decarboxylating) (EC 1.1.1.38, 1.1.1.39, 1.1.1.40, 4.1.1.3), encoded by Rpic_2263 or Rpic_3013 or MetaCyc_GH94_2183_MONOMER or MetaCyc_GH94_2294_MONOMER or MetaCyc_GH94_3052_MONOMER. KEGG R00216.
- H(+) + NADH(2-) + oxaloacetate <=> NAD(+) + (S)-malate in the intracellular. (S)-malate:NAD+ oxidoreductase (EC 1.1.1.299, 1.1.1.37, 1.1.1.38), encoded by Rpic_2153 or MetaCyc_GH94_1324_MONOMER. KEGG R00342.
- NAD(+) + (S)-malate <=> NADH(2-) + CO(2) + pyruvate in the intracellular. (S)-malate:NAD+ oxidoreductase (decarboxylating) (EC 1.1.1.38, 1.1.1.39, 1.1.1.40, 4.1.1.3), encoded by Rpic_2263 or Rpic_3013 or MetaCyc_GH94_2183_MONOMER. KEGG R00214.
- H(+) + oxaloacetate + phosphate <=> CO(2) + H2O + phosphoenolpyruvate in the intracellular. phosphate:oxaloacetate carboxy-lyase (adding phosphate;phosphoenolpyruvate-forming) (EC 4.1.1.31), encoded by Rpic_2572 or Rpic_3739. KEGG R00345.
- CO(2) + ADP + phosphoenolpyruvate <=> ATP + oxaloacetate in the intracellular. ATP:oxaloacetate carboxy-lyase (transphosphorylating;phosphoenolpyruvate-forming) (EC 4.1.1.49), encoded by Rpic_2572 or Rpic_3739. KEGG R00341.
- H(+) + oxaloacetate + NADPH <=> NADP(+) + (S)-malate in the intracellular. (S)-malate:NADP+ oxidoreductase (EC 1.1.1.299, 1.1.1.82), encoded by Rpic_2153 or MetaCyc_GH94_2183_MONOMER. KEGG R00343.
- oxaloacetate + L-glutamate <=> 2-oxoglutarate + L-aspartate(1-) in the intracellular. L-Aspartate:2-oxoglutarate aminotransferase (EC 2.6.1.1), encoded by Rpic_1201 or MetaCyc_GH94_881_MONOMER. KEGG R00355.
- pyruvate + L-glutamate <=> 2-oxoglutarate + L-alanine zwitterion in the intracellular. L-Alanine:2-oxoglutarate aminotransferase (EC 2.6.1.2), encoded by Rpic_1201. KEGG R00258.
- H2O + D-fructofuranose 1,6-bisphosphate(4-) <=> beta-D-fructofuranose 6-phosphate(2-) + phosphate in the intracellular. D-Fructose-1,6-bisphosphate 1-phosphohydrolase (EC 3.1.3.11), encoded by Rpic_2266 or Rpic_4388 or MetaCyc_GH94_2297_MONOMER. KEGG R00762, R04780.
- D-erythrose 4-phosphate(2-) + glycerone phosphate <=> sedoheptulose 1,7-bisphosphate(4-) in the intracellular. Sedoheptulose 1,7-bisphosphate D-glyceraldehyde-3-phosphate-lyase (EC 4.1.2.-, 4.1.2.13), encoded by Rpic_0493. KEGG R01829.
- 3-phosphonato-D-glyceroyl phosphate(4-) + ADP <=> 3-phospho-D-glycerate + ATP in the intracellular. ATP:3-phospho-D-glycerate 1-phosphotransferase (EC 2.7.2.3), encoded by Rpic_0491 or MetaCyc_GH94_492_MONOMER. KEGG R01512.

Genes: Rpic_0493, MetaCyc_GH94_3792_MONOMER, MetaCyc_GH94_494_MONOMER, Rpic_2988, MetaCyc_GH94_3027_MONOMER, Rpic_2216, MetaCyc_GH94_2247_MONOMER, Rpic_2266, Rpic_4388, MetaCyc_GH94_2297_MONOMER, Rpic_0491, MetaCyc_GH94_492_MONOMER, Rpic_2153, MetaCyc_GH94_1324_MONOMER, Rpic_2989, MetaCyc_GH94_4709_MONOMER, MetaCyc_GH94_3028_MONOMER, Rpic_1076, MetaCyc_GH94_1094_MONOMER, Rpic_3121, MetaCyc_GH94_3166_MONOMER, Rpic_1201, Rpic_2572, Rpic_3739, Rpic_2263, Rpic_3013, MetaCyc_GH94_2183_MONOMER, MetaCyc_GH94_2294_MONOMER, MetaCyc_GH94_3052_MONOMER, MetaCyc_GH94_881_MONOMER